Protein degradation in Homo sapiens
Subsystem of Generic genome-scale metabolic model of Homo sapiens (WalhoutLab/eFPA), a genome-scale metabolic model of Homo sapiens. It holds 36 reactions and 21 genes.

1. HMR_5258
   0.0822368 albumin + 50 ATP + 100 H2O -> 50 ADP + 5.18092 alanine + 2.22039 arginine + 1.39803 asparagine + 2.96053 aspartate + 2.87829 cysteine + 5.09868 glutamate + 1.64474 glutamine + 1.06908 glycine + 50.9046 H+ + 1.31579 histidine + 0.740132 isoleucine + 5.26316 leucine + 4.93421 lysine + 0.575658 methionine + 2.87829 phenylalanine + 50 Pi + 1.97368 proline + 2.30263 serine + 2.38487 threonine + 0.164474 tryptophan + 1.5625 tyrosine + 3.53618 valine  (cytosol)
   Genes: ALB

2. HMR_5259
   0.0822368 albumin [lysosome] + 50 ATP [lysosome] + 100 H2O [lysosome] -> 50 ADP [lysosome] + 5.18092 alanine [lysosome] + 2.22039 arginine [lysosome] + 1.39803 asparagine [lysosome] + 2.96053 aspartate [lysosome] + 2.87829 cysteine [lysosome] + 5.09868 glutamate [lysosome] + 1.64474 glutamine [lysosome] + 1.06908 glycine [lysosome] + 50.9046 H+ [cytosol] + 1.31579 histidine [lysosome] + 0.740132 isoleucine [lysosome] + 5.26316 leucine [lysosome] + 4.93421 lysine [lysosome] + 0.575658 methionine [lysosome] + 2.87829 phenylalanine [lysosome] + 50 Pi [lysosome] + 1.97368 proline [lysosome] + 2.30263 serine [lysosome] + 2.38487 threonine [lysosome] + 0.164474 tryptophan [lysosome] + 1.5625 tyrosine [lysosome] + 3.53618 valine [lysosome]
   Genes: CTSA or CTSG or LGMN or CTSZ or CTSH or CTSC or CTSD or NAPSA or CTSL or CTSV or CTSK or CTSS or CTSB or TPP1 or CTSW or CTSF or CTSE or CTSO

3. HMR_5260
   0.118483 antichymotrypsin + 50 ATP + 100 H2O -> 50 ADP + 4.02844 alanine + 1.89573 arginine + 2.25118 asparagine + 2.96209 aspartate + 0.35545 cysteine + 3.43602 glutamate + 2.01422 glutamine + 1.89573 glycine + 51.4218 H+ + 1.06635 histidine + 2.36967 isoleucine + 6.99052 leucine + 3.08057 lysine + 1.65877 methionine + 2.96209 phenylalanine + 50 Pi + 1.89573 proline + 3.5545 serine + 3.43602 threonine + 0.35545 tryptophan + 1.06635 tyrosine + 2.8436 valine  (cytosol)

4. HMR_5261
   0.118483 antichymotrypsin + 50 ATP + 100 H2O -> 50 ADP + 4.02844 alanine + 1.89573 arginine + 2.25118 asparagine + 2.96209 aspartate + 0.35545 cysteine + 3.43602 glutamate + 2.01422 glutamine + 1.89573 glycine + 51.4218 H+ + 1.06635 histidine + 2.36967 isoleucine + 6.99052 leucine + 3.08057 lysine + 1.65877 methionine + 2.96209 phenylalanine + 50 Pi + 1.89573 proline + 3.5545 serine + 3.43602 threonine + 0.35545 tryptophan + 1.06635 tyrosine + 2.8436 valine  (lysosome)
   Genes: CTSA or CTSG or LGMN or CTSZ or CTSH or CTSC or CTSD or NAPSA or CTSL or CTSV or CTSK or CTSS or CTSB or TPP1 or CTSW or CTSF or CTSE or CTSO

5. HMR_5262
   0.119904 antitrypsin + 50 ATP + 100 H2O -> 50 ADP + 3.11751 alanine + 0.839329 arginine + 2.27818 asparagine + 2.8777 aspartate + 0.359712 cysteine + 3.83693 glutamate + 2.15827 glutamine + 2.8777 glycine + 51.7986 H+ + 1.55875 histidine + 2.39808 isoleucine + 6.11511 leucine + 4.07674 lysine + 1.19904 methionine + 3.23741 phenylalanine + 50 Pi + 2.27818 proline + 2.9976 serine + 3.59712 threonine + 0.359712 tryptophan + 0.719424 tyrosine + 3.23741 valine  (cytosol)

6. HMR_5263
   0.119904 antitrypsin + 50 ATP + 100 H2O -> 50 ADP + 3.11751 alanine + 0.839329 arginine + 2.27818 asparagine + 2.8777 aspartate + 0.359712 cysteine + 3.83693 glutamate + 2.15827 glutamine + 2.8777 glycine + 51.7986 H+ + 1.55875 histidine + 2.39808 isoleucine + 6.11511 leucine + 4.07674 lysine + 1.19904 methionine + 3.23741 phenylalanine + 50 Pi + 2.27818 proline + 2.9976 serine + 3.59712 threonine + 0.359712 tryptophan + 0.719424 tyrosine + 3.23741 valine  (lysosome)
   Genes: CTSA or CTSG or LGMN or CTSZ or CTSH or CTSC or CTSD or NAPSA or CTSL or CTSV or CTSK or CTSS or CTSB or TPP1 or CTSW or CTSF or CTSE or CTSO

7. HMR_5264
   0.0109649 apoB100 + 50 ATP + 100 H2O -> 50 ADP + 3.01535 alanine + 1.64474 arginine + 2.70833 asparagine + 2.55482 aspartate + 0.274123 cysteine + 3.26754 glutamate + 2.52193 glutamine + 2.26974 glycine + 50.2632 H+ + 1.26096 histidine + 3.125 isoleucine + 5.8443 leucine + 3.91447 lysine + 0.866228 methionine + 2.45614 phenylalanine + 50 Pi + 1.875 proline + 4.29825 serine + 3.28947 threonine + 0.405702 tryptophan + 1.6557 tyrosine + 2.76316 valine  (cytosol)

8. HMR_5265
   0.0109649 apoB100 + 50 ATP + 100 H2O -> 50 ADP + 3.01535 alanine + 1.64474 arginine + 2.70833 asparagine + 2.55482 aspartate + 0.274123 cysteine + 3.26754 glutamate + 2.52193 glutamine + 2.26974 glycine + 50.2632 H+ + 1.26096 histidine + 3.125 isoleucine + 5.8443 leucine + 3.91447 lysine + 0.866228 methionine + 2.45614 phenylalanine + 50 Pi + 1.875 proline + 4.29825 serine + 3.28947 threonine + 0.405702 tryptophan + 1.6557 tyrosine + 2.76316 valine  (lysosome)
   Genes: CTSA or CTSG or LGMN or CTSZ or CTSH or CTSC or CTSD or NAPSA or CTSL or CTSV or CTSK or CTSS or CTSB or TPP1 or CTSW or CTSF or CTSE or CTSO

9. HMR_5266
   0.406504 apo-[ACP] + 50 ATP + 100 H2O -> 50 ADP + 4.47154 alanine + 3.65854 arginine + 0.406504 asparagine + 3.25203 aspartate + 0.813008 cysteine + 2.03252 glutamate + 2.84553 glutamine + 2.43902 glycine + 50 H+ + 0.406504 histidine + 1.62602 isoleucine + 8.13008 leucine + 1.62602 lysine + 2.03252 methionine + 1.21951 phenylalanine + 50 Pi + 3.65854 proline + 3.25203 serine + 2.43902 threonine + 1.62602 tyrosine + 4.47154 valine  (cytosol)

10. HMR_5267
   50 ATP + 100 H2O + 0.581395 mitoApo-[ACP] -> 50 ADP + 1.74419 alanine + 0.581395 arginine + 0.581395 asparagine + 7.55814 aspartate + 0.581395 cysteine + 5.23256 glutamate + 1.74419 glutamine + 1.74419 glycine + 58.1395 H+ + 0.581395 histidine + 4.65116 isoleucine + 5.81395 leucine + 4.06977 lysine + 2.90698 methionine + 1.74419 phenylalanine + 50 Pi + 2.90698 proline + 1.74419 serine + 0.581395 threonine + 2.32558 tyrosine + 3.48837 valine  (mitochondria)

11. HMR_5268
   0.609756 apoC1 + 50 ATP + 100 H2O -> 50 ADP + 3.04878 alanine + 2.43902 arginine + 0.609756 asparagine + 2.43902 aspartate + 4.87805 glutamate + 1.82927 glutamine + 1.82927 glycine + 49.3902 H+ + 2.43902 isoleucine + 7.31707 leucine + 5.4878 lysine + 1.21951 methionine + 2.43902 phenylalanine + 50 Pi + 2.43902 proline + 5.4878 serine + 1.82927 threonine + 0.609756 tryptophan + 4.26829 valine  (cytosol)

12. HMR_5269
   0.5 apoC2 + 50 ATP + 100 H2O -> 50 ADP + 3.5 alanine + arginine + 0.5 asparagine + 2 aspartate + 4 glutamate + 4 glutamine + 2.5 glycine + 52 H+ + 0.5 isoleucine + 7.5 leucine + 3 lysine + 1.5 methionine + 2 phenylalanine + 50 Pi + 2.5 proline + 4.5 serine + 5 threonine + 0.5 tryptophan + 2.5 tyrosine + 3.5 valine  (cytosol)

13. HMR_5270
   0.510204 apoC3 + 50 ATP + 100 H2O -> 50 ADP + 7.65306 alanine + 2.04082 arginine + 3.57143 aspartate + 2.55102 glutamate + 3.06122 glutamine + 1.53061 glycine + 51.0204 H+ + 0.510204 histidine + 5.61224 leucine + 3.06122 lysine + 1.53061 methionine + 2.04082 phenylalanine + 50 Pi + 1.53061 proline + 6.12245 serine + 2.55102 threonine + 1.53061 tryptophan + 1.02041 tyrosine + 4.59184 valine  (cytosol)

14. HMR_5271
   50 ATP + 0.0187056 fibrinogen + 100 H2O -> 50 ADP + 2.50655 alanine + 2.50655 arginine + 2.58137 asparagine + 3.29218 aspartate + 0.897868 cysteine + 3.47924 glutamate + 2.05761 glutamine + 4.90086 glycine + 51.3842 H+ + 1.15975 histidine + 1.94538 isoleucine + 3.10513 leucine + 2.88066 lysine + 0.897868 methionine + 1.83315 phenylalanine + 50 Pi + 2.13244 proline + 5.20015 serine + 3.40441 threonine + 1.12233 tryptophan + 1.83315 tyrosine + 2.28208 valine  (cytosol)

15. HMR_5272
   50 ATP + 0.0187056 fibrinogen + 100 H2O -> 50 ADP + 2.50655 alanine + 2.50655 arginine + 2.58137 asparagine + 3.29218 aspartate + 0.897868 cysteine + 3.47924 glutamate + 2.05761 glutamine + 4.90086 glycine + 51.3842 H+ + 1.15975 histidine + 1.94538 isoleucine + 3.10513 leucine + 2.88066 lysine + 0.897868 methionine + 1.83315 phenylalanine + 50 Pi + 2.13244 proline + 5.20015 serine + 3.40441 threonine + 1.12233 tryptophan + 1.83315 tyrosine + 2.28208 valine  (lysosome)
   Genes: CTSA or CTSG or LGMN or CTSZ or CTSH or CTSC or CTSD or NAPSA or CTSL or CTSV or CTSK or CTSS or CTSB or TPP1 or CTSW or CTSF or CTSE or CTSO

16. HMR_5273
   50 ATP + 100 H2O + 0.123457 haptoglobin -> 50 ADP + 3.7037 alanine + 1.11111 arginine + 2.59259 asparagine + 3.08642 aspartate + 1.48148 cysteine + 3.08642 glutamate + 2.09877 glutamine + 3.82716 glycine + 50.7407 H+ + 1.60494 histidine + 2.22222 isoleucine + 3.82716 leucine + 4.32099 lysine + 0.617284 methionine + 0.987654 phenylalanine + 50 Pi + 2.59259 proline + 2.22222 serine + 2.71605 threonine + 0.987654 tryptophan + 2.59259 tyrosine + 4.44444 valine  (cytosol)

17. HMR_5274
   50 ATP + 100 H2O + 0.123457 haptoglobin -> 50 ADP + 3.7037 alanine + 1.11111 arginine + 2.59259 asparagine + 3.08642 aspartate + 1.48148 cysteine + 3.08642 glutamate + 2.09877 glutamine + 3.82716 glycine + 50.7407 H+ + 1.60494 histidine + 2.22222 isoleucine + 3.82716 leucine + 4.32099 lysine + 0.617284 methionine + 0.987654 phenylalanine + 50 Pi + 2.59259 proline + 2.22222 serine + 2.71605 threonine + 0.987654 tryptophan + 2.59259 tyrosine + 4.44444 valine  (lysosome)
   Genes: CTSA or CTSG or LGMN or CTSZ or CTSH or CTSC or CTSD or NAPSA or CTSL or CTSV or CTSK or CTSS or CTSB or TPP1 or CTSW or CTSF or CTSE or CTSO

18. HMR_5275
   50 ATP + 100 H2O + 0.0618047 plasminogen -> 50 ADP + 2.28677 alanine + 2.5958 arginine + 2.47219 asparagine + 2.22497 aspartate + 2.96663 cysteine + 3.46106 glutamate + 1.91595 glutamine + 3.83189 glycine + 50.0618 H+ + 1.48331 histidine + 1.3597 isoleucine + 2.96663 leucine + 3.02843 lysine + 0.679852 methionine + 1.2979 phenylalanine + 50 Pi + 4.26452 proline + 3.46106 serine + 3.77009 threonine + 1.17429 tryptophan + 1.85414 tyrosine + 2.96663 valine  (cytosol)

19. HMR_5276
   50 ATP + 100 H2O + 0.0618047 plasminogen -> 50 ADP + 2.28677 alanine + 2.5958 arginine + 2.47219 asparagine + 2.22497 aspartate + 2.96663 cysteine + 3.46106 glutamate + 1.91595 glutamine + 3.83189 glycine + 50.0618 H+ + 1.48331 histidine + 1.3597 isoleucine + 2.96663 leucine + 3.02843 lysine + 0.679852 methionine + 1.2979 phenylalanine + 50 Pi + 4.26452 proline + 3.46106 serine + 3.77009 threonine + 1.17429 tryptophan + 1.85414 tyrosine + 2.96663 valine  (lysosome)
   Genes: CTSA or CTSG or LGMN or CTSZ or CTSH or CTSC or CTSD or NAPSA or CTSL or CTSV or CTSK or CTSS or CTSB or TPP1 or CTSW or CTSF or CTSE or CTSO

20. HMR_5277
   50 ATP + 100 H2O + 0.0805153 prothrombin -> 50 ADP + 3.38164 alanine + 3.54267 arginine + 2.01288 asparagine + 2.81804 aspartate + 2.0934 cysteine + 4.10628 glutamate + 2.0934 glutamine + 3.94525 glycine + 51.0467 H+ + 1.0467 histidine + 1.77134 isoleucine + 4.10628 leucine + 2.33494 lysine + 0.724638 methionine + 1.69082 phenylalanine + 50 Pi + 2.657 proline + 3.05958 serine + 2.89855 threonine + 1.12721 tryptophan + 1.69082 tyrosine + 2.97907 valine  (cytosol)

21. HMR_5278
   50 ATP + 100 H2O + 0.0805153 prothrombin -> 50 ADP + 3.38164 alanine + 3.54267 arginine + 2.01288 asparagine + 2.81804 aspartate + 2.0934 cysteine + 4.10628 glutamate + 2.0934 glutamine + 3.94525 glycine + 51.0467 H+ + 1.0467 histidine + 1.77134 isoleucine + 4.10628 leucine + 2.33494 lysine + 0.724638 methionine + 1.69082 phenylalanine + 50 Pi + 2.657 proline + 3.05958 serine + 2.89855 threonine + 1.12721 tryptophan + 1.69082 tyrosine + 2.97907 valine  (lysosome)
   Genes: CTSA or CTSG or LGMN or CTSZ or CTSH or CTSC or CTSD or NAPSA or CTSL or CTSV or CTSK or CTSS or CTSB or TPP1 or CTSW or CTSF or CTSE or CTSO

22. HMR_5279
   0.071736 m00186c[c] + 50 ATP + 100 H2O -> 50 ADP + 4.3759 alanine + 1.93687 arginine + 2.43902 asparagine + 3.22812 aspartate + 2.86944 cysteine + 3.01291 glutamate + 1.21951 glutamine + 3.73027 glycine + 50.1435 H+ + 1.36298 histidine + 1.07604 isoleucine + 4.66284 leucine + 4.16069 lysine + 0.71736 methionine + 2.00861 phenylalanine + 50 Pi + 2.29555 proline + 2.94118 serine + 2.15208 threonine + 0.573888 tryptophan + 1.86514 tyrosine + 3.44333 valine  (cytosol)

23. HMR_5280
   0.071736 m00186l[l] + 50 ATP + 100 H2O -> 50 ADP + 4.3759 alanine + 1.93687 arginine + 2.43902 asparagine + 3.22812 aspartate + 2.86944 cysteine + 3.01291 glutamate + 1.21951 glutamine + 3.73027 glycine + 50.1435 H+ + 1.36298 histidine + 1.07604 isoleucine + 4.66284 leucine + 4.16069 lysine + 0.71736 methionine + 2.00861 phenylalanine + 50 Pi + 2.29555 proline + 2.94118 serine + 2.15208 threonine + 0.573888 tryptophan + 1.86514 tyrosine + 3.44333 valine  (lysosome)
   Genes: CTSA or CTSG or LGMN or CTSZ or CTSH or CTSC or CTSD or NAPSA or CTSL or CTSV or CTSK or CTSS or CTSB or TPP1 or CTSW or CTSF or CTSE or CTSO

24. HMR_5281
   0.158228 apoE + 50 ATP + 100 H2O -> 50 ADP + 6.17089 alanine + 5.37975 arginine + 0.158228 asparagine + 1.74051 aspartate + 0.316456 cysteine + 6.32911 glutamate + 5.06329 glutamine + 2.8481 glycine + 50.6329 H+ + 0.316456 histidine + 0.316456 isoleucine + 6.48734 leucine + 2.05696 lysine + 1.26582 methionine + 0.632911 phenylalanine + 50 Pi + 1.26582 proline + 2.21519 serine + 1.89873 threonine + 1.26582 tryptophan + 0.632911 tyrosine + 3.79747 valine  (cytosol)

25. HMR_5282
   0.158228 apoE + 50 ATP + 100 H2O -> 50 ADP + 6.17089 alanine + 5.37975 arginine + 0.158228 asparagine + 1.74051 aspartate + 0.316456 cysteine + 6.32911 glutamate + 5.06329 glutamine + 2.8481 glycine + 50.6329 H+ + 0.316456 histidine + 0.316456 isoleucine + 6.48734 leucine + 2.05696 lysine + 1.26582 methionine + 0.632911 phenylalanine + 50 Pi + 1.26582 proline + 2.21519 serine + 1.89873 threonine + 1.26582 tryptophan + 0.632911 tyrosine + 3.79747 valine  (lysosome)
   Genes: CTSA or CTSG or LGMN or CTSZ or CTSH or CTSC or CTSD or NAPSA or CTSL or CTSV or CTSK or CTSS or CTSB or TPP1 or CTSW or CTSF or CTSE or CTSO

26. HMR_5283
   0.18797 apoA1 + 50 ATP + 100 H2O -> 50 ADP + 4.32331 alanine + 3.19549 arginine + 0.93985 asparagine + 3.00752 aspartate + 5.6391 glutamate + 3.57143 glutamine + 2.06767 glycine + 51.3158 H+ + 1.12782 histidine + 7.70677 leucine + 4.13534 lysine + 0.75188 methionine + 1.50376 phenylalanine + 50 Pi + 1.8797 proline + 3.00752 serine + 2.25564 threonine + 0.93985 tryptophan + 1.31579 tyrosine + 2.81955 valine  (cytosol)

27. HMR_5284
   0.18797 apoA1 + 50 ATP + 100 H2O -> 50 ADP + 4.32331 alanine + 3.19549 arginine + 0.93985 asparagine + 3.00752 aspartate + 5.6391 glutamate + 3.57143 glutamine + 2.06767 glycine + 51.3158 H+ + 1.12782 histidine + 7.70677 leucine + 4.13534 lysine + 0.75188 methionine + 1.50376 phenylalanine + 50 Pi + 1.8797 proline + 3.00752 serine + 2.25564 threonine + 0.93985 tryptophan + 1.31579 tyrosine + 2.81955 valine  (lysosome)
   Genes: CTSA or CTSG or LGMN or CTSZ or CTSH or CTSC or CTSD or NAPSA or CTSL or CTSV or CTSK or CTSS or CTSB or TPP1 or CTSW or CTSF or CTSE or CTSO

28. HMR_5285
   50 ATP + 100 H2O + 0.176056 STAR -> 50 ADP + 3.69718 alanine + 3.52113 arginine + 1.93662 asparagine + 1.76056 aspartate + 0.880282 cysteine + 3.87324 glutamate + 2.99296 glutamine + 3.69718 glycine + 48.7676 H+ + 1.05634 histidine + 1.76056 isoleucine + 5.45775 leucine + 3.34507 lysine + 2.11268 methionine + 1.05634 phenylalanine + 50 Pi + 2.11268 proline + 3.52113 serine + 2.11268 threonine + 0.880282 tryptophan + 0.704225 tyrosine + 3.69718 valine  (lysosome)
   Genes: CTSA or CTSG or LGMN or CTSZ or CTSH or CTSC or CTSD or NAPSA or CTSL or CTSV or CTSK or CTSS or CTSB or TPP1 or CTSW or CTSF or CTSE or CTSO

29. HMR_5286
   50 ATP + 0.260417 GM2A + 100 H2O -> 50 ADP + 2.60417 alanine + 1.04167 arginine + 0.78125 asparagine + 2.34375 aspartate + 2.08333 cysteine + 2.86458 glutamate + 1.04167 glutamine + 3.38542 glycine + 51.3021 H+ + 0.78125 histidine + 3.125 isoleucine + 7.29167 leucine + 2.86458 lysine + 1.04167 methionine + 1.30208 phenylalanine + 50 Pi + 4.94792 proline + 5.20833 serine + 2.60417 threonine + 0.78125 tryptophan + 1.04167 tyrosine + 3.125 valine  (lysosome)
   Genes: CTSA or CTSG or LGMN or CTSZ or CTSH or CTSC or CTSD or NAPSA or CTSL or CTSV or CTSK or CTSS or CTSB or TPP1 or CTSW or CTSF or CTSE or CTSO

30. HMR_5287
   0.154321 apocytochrome-C + 50 ATP + 100 H2O -> 50 ADP + 5.8642 alanine + 3.54938 arginine + 0.771605 asparagine + 2.16049 aspartate + 0.925926 cysteine + 2.31481 glutamate + 1.08025 glutamine + 4.32099 glycine + 48.7654 H+ + 1.54321 histidine + 0.925926 isoleucine + 5.70988 leucine + 2.16049 lysine + 2.16049 methionine + 1.54321 phenylalanine + 50 Pi + 4.01235 proline + 3.85802 serine + 1.54321 threonine + 0.462963 tryptophan + 2.16049 tyrosine + 3.08642 valine  (lysosome)
   Genes: CTSA or CTSG or LGMN or CTSZ or CTSH or CTSC or CTSD or NAPSA or CTSL or CTSV or CTSK or CTSS or CTSB or TPP1 or CTSW or CTSF or CTSE or CTSO

31. HMR_5288, EC 4.2.1.134
   50 ATP + 0.143266 glycogenin + 100 H2O -> 50 ADP + 3.15186 alanine + 1.7192 arginine + 1.7192 asparagine + 3.72493 aspartate + 0.859599 cysteine + 2.149 glutamate + 2.00573 glutamine + 2.5788 glycine + 51.5759 H+ + 1.2894 histidine + 1.7192 isoleucine + 5.58739 leucine + 2.5788 lysine + 1.14613 methionine + 2.86533 phenylalanine + 50 Pi + 2.149 proline + 4.44126 serine + 3.58166 threonine + 1.00287 tryptophan + 1.86246 tyrosine + 4.01146 valine  (cytosol)
   Genes: HACD1 or HACD2
   Evidence: PMID 10395894, 10721716, 15489334, 8602861, 8661012

32. HMR_5289
   50 ATP + 100 H2O + 0.107066 PPARA -> 50 ADP + 3.31906 alanine + 2.03426 arginine + 2.03426 asparagine + 2.89079 aspartate + 2.03426 cysteine + 3.64026 glutamate + 1.71306 glutamine + 2.99786 glycine + 50.9636 H+ + 1.39186 histidine + 3.10493 isoleucine + 5.03212 leucine + 3.53319 lysine + 1.606 methionine + 2.35546 phenylalanine + 50 Pi + 2.14133 proline + 3.96146 serine + 1.92719 threonine + 1.49893 tyrosine + 2.89079 valine  (lysosome)
   Genes: CTSA or CTSG or LGMN or CTSZ or CTSH or CTSC or CTSD or NAPSA or CTSL or CTSV or CTSK or CTSS or CTSB or TPP1 or CTSW or CTSF or CTSE or CTSO

33. HMR_5290
   0.0109601 apoB48 + 50 ATP + 100 H2O -> 50 ADP + 3.02499 alanine + 1.64402 arginine + 2.68523 asparagine + 2.56466 aspartate + 0.263043 cysteine + 3.25515 glutamate + 2.53178 glutamine + 2.26874 glycine + 50.274 H+ + 1.24945 histidine + 3.14555 isoleucine + 5.87462 leucine + 3.9018 lysine + 0.865848 methionine + 2.45506 phenylalanine + 50 Pi + 1.87418 proline + 4.30732 serine + 3.27707 threonine + 0.405524 tryptophan + 1.6769 tyrosine + 2.74003 valine  (lysosome)
   Genes: CTSA or CTSG or LGMN or CTSZ or CTSH or CTSC or CTSD or NAPSA or CTSL or CTSV or CTSK or CTSS or CTSB or TPP1 or CTSW or CTSF or CTSE or CTSO

34. HMR_5291
   50 ATP + 100 H2O + 0.105485 LPL -> 50 ADP + 3.5865 alanine + 2.32068 arginine + 2.1097 asparagine + 2.32068 aspartate + 1.05485 cysteine + 3.27004 glutamate + 1.37131 glutamine + 3.37553 glycine + 49.5781 H+ + 1.68776 histidine + 2.63713 isoleucine + 4.00844 leucine + 3.69198 lysine + 0.738397 methionine + 2.21519 phenylalanine + 50 Pi + 2.1097 proline + 4.53586 serine + 2.63713 threonine + 0.949367 tryptophan + 1.79325 tyrosine + 3.69198 valine  (lysosome)

35. HMR_9817
   50 ATP + 100 H2O + 0.480769 thioredoxin -> 50 ADP + 3.84615 alanine + 1.44231 asparagine + 3.36538 aspartate + 2.40385 cysteine + 4.80769 glutamate + 2.40385 glutamine + 2.40385 glycine + 52.4038 H+ + 0.480769 histidine + 1.92308 isoleucine + 2.88462 leucine + 5.76923 lysine + 1.44231 methionine + 4.32692 phenylalanine + 50 Pi + 1.44231 proline + 3.36538 serine + 1.92308 threonine + 0.480769 tryptophan + 0.480769 tyrosine + 5.28846 valine  (cytosol)

36. HMR_9818
   50 ATP + 100 H2O + 0.30303 mitothioredoxin -> 50 ADP + 3.33333 alanine + 2.72727 arginine + 1.21212 asparagine + 3.63636 aspartate + 0.909091 cysteine + 1.81818 glutamate + 3.0303 glutamine + 3.0303 glycine + 49.3939 H+ + 0.909091 histidine + 2.72727 isoleucine + 4.54545 leucine + 3.33333 lysine + 1.21212 methionine + 1.81818 phenylalanine + 50 Pi + 3.63636 proline + 2.42424 serine + 3.63636 threonine + 0.606061 tryptophan + 0.606061 tyrosine + 5.15152 valine  (cytosol)